Homologous recombination - Streptomyces sp. Mg1
KEGG pathway strm03440
Organism: Streptomyces sp. Mg1 (Prokaryotes > Bacteria > Actinomycetota > Streptomyces)
Projected from a reference pathway through KEGG orthologs, so not all of it need apply to this organism.
Class: Genetic Information Processing > Replication and repair

Genes
  M444_17670: single-stranded DNA-binding protein [K03111]
  M444_13100: single-stranded DNA-binding protein [K03111]
  M444_17810: recombinase RecF [K03629]
  M444_12360: DNA recombination protein RecO [K03584]
  M444_18995: recombinase RecR [K06187]
  M444_25455: recombinase RecA [K03553]
  M444_10120: DNA polymerase I [K02335; EC 2.7.7.7]
  M444_07935: ATP-dependent DNA helicase RuvA [K03550]
  M444_07930: ATP-dependent DNA helicase RuvB [K03551; EC 5.6.2.4]
  M444_07940: Holliday junction resolvase [K01159; EC 3.1.21.10]
  M444_24585: ATP-dependent DNA helicase RecG [K03655; EC 5.6.2.4]
  M444_13220: helicase [K03581; EC 3.1.11.5]
  M444_10560: DNA polymerase III subunit alpha [K02337; EC 2.7.7.7]
  M444_17800: DNA polymerase III subunit beta [K02338; EC 2.7.7.7]
  M444_17060: DNA polymerase III subunit gamma/tau [K02343; EC 2.7.7.7]
  M444_12515: hypothetical protein [K02340; EC 2.7.7.7]
  M444_19280: DNA polymerase III subunit delta' [K02341; EC 2.7.7.7]
  M444_08020: DNA polymerase III subunit epsilon [K02342; EC 2.7.7.7]
  M444_09545: DNA polymerase III subunit epsilon [K02342; EC 2.7.7.7]
  M444_26700: DNA polymerase III subunit epsilon [K02342; EC 2.7.7.7]
  M444_07705: primosome assembly protein PriA [K04066; EC 5.6.2.4]
